One subsystem of Path2Models BMID000000141318, a genome-scale metabolic model of Rickettsia prowazekii str. BuV67-CWPP: 7 reactions and 4 genes.
The model assigns no subsystems; reactions are grouped by the KEGG pathway of their KEGG reaction, so a group may be only a fragment of its pathway. Arrows are two-way because the pipeline did not curate directions.

reaction | equation | compartment | EC | gene rule | PMID
ATP:L-aspartate 4-phosphotransferase | ATP + L-aspartate(1-) ⇌ 4-phosphonato-L-aspartic acid(2-) + ADP | intracellular | 2.7.2.4 | MA1_03635 | -
L-Aspartate-4-semialdehyde:NADP+ oxidoreductase (phosphorylating) | H(+) + 4-phosphonato-L-aspartic acid(2-) + NADPH ⇌ L-aspartate 4-semialdehyde + NADP(+) + phosphate | intracellular | 1.2.1.11 | MA1_01535 | -
ATP:L-methionine S-adenosyltransferase | H2O + ATP + L-methionine zwitterion ⇌ diphosphate(3-) + S-adenosyl-L-methionine + phosphate | intracellular | 2.5.1.6 | MA1_03760 | -
L-cysteate:2-oxoglutarate aminotransferase | 2-oxoglutarate + L-cysteate(1-) ⇌ 3-sulfonatopyruvate(2-) + L-glutamate | intracellular | 2.6.1.1 | MA1_00430 | -
3-sulfino-L-alanine:2-oxoglutarate aminotransferase | 2-oxoglutarate + 3-sulfino-L-alanine ⇌ 3-sulfinyl-pyruvate + L-glutamate | intracellular | 2.6.1.-, 2.6.1.1 | MA1_00430 | -
L-Cysteine:2-oxoglutarate aminotransferase | 2-oxoglutarate + L-cysteine zwitterion ⇌ 3-mercaptopyruvate + L-glutamate | intracellular | 2.6.1.1, 2.6.1.3 | MA1_00430 | -
L-cysteine:2-oxoglutarate aminotransferase | 2-oxoglutarate + L-cysteine zwitterion ⇌ 3-mercaptopyruvate + glutamate(1-) | intracellular | 2.6.1.1 | MA1_00430 | -

Genes: MA1_03635, MA1_01535, MA1_03760, MA1_00430

Subsystem: Cysteine and methionine metabolism